Degradation of aromatic compounds - Bordetella sp. J329
KEGG pathway boj01220
Organism: Bordetella sp. J329 (Prokaryotes > Bacteria > Betaproteobacteria > Bordetella)
Genes are placed on KEGG's reference pathway by orthology. The organism may not use every step.
Class: Pathway map

## Catechol meta-cleavage, catechol => acetyl-CoA / 4-methylcatechol => propanoyl-CoA (module M00569, complete in this genome)
Step 1: Catechol => 2-Hydroxymuconate semialdehyde. Catechol + Oxygen <=> 2-Hydroxymuconate semialdehyde (R00816, EC 1.13.11.2). Catalysed by catechol 2,3-dioxygenase: CBF45_04530.
Step 2: 2-Hydroxymuconate semialdehyde => 2-Hydroxymuconate. 2-Hydroxymuconate semialdehyde + NAD+ + H2O <=> 2-Hydroxymuconate + NADH + H+ (R02762, EC 1.2.1.85). Catalysed by aminomuconate-semialdehyde/2-hydroxymuconate-6-semialdehyde dehydrogenase: CBF45_01495, CBF45_04520, CBF45_17005.
Step 3: 2-Hydroxymuconate <=> gamma-Oxalocrotonate (R03966, EC 5.3.2.6). Catalysed by 4-oxalocrotonate tautomerase: CBF45_01480, CBF45_04490, CBF45_06945.
Step 4: gamma-Oxalocrotonate => 2-Hydroxy-2,4-pentadienoate. gamma-Oxalocrotonate <=> 2-Hydroxy-2,4-pentadienoate + CO2 (R02602, EC 4.1.1.77). Catalysed by 2-oxo-3-hexenedioate decarboxylase: CBF45_01485, CBF45_04495, CBF45_06950, CBF45_16995.
- Alternative to steps 2-4: 2-Hydroxymuconate semialdehyde => 2-Hydroxy-2,4-pentadienoate. 2-Hydroxy-2,4-pentadienoate + Formate <=> 2-Hydroxymuconate semialdehyde + H2O (R02604, EC 3.7.1.9). Catalysed by 2-hydroxymuconate-semialdehyde hydrolase: CBF45_04515.
Step 5: 2-Hydroxy-2,4-pentadienoate => 4-Hydroxy-2-oxopentanoate. 2-Hydroxy-2,4-pentadienoate + H2O <=> 4-Hydroxy-2-oxopentanoate (R02601, EC 4.2.1.80). Catalysed by 2-keto-4-pentenoate hydratase: CBF45_02875, CBF45_17000; 2-oxopent-4-enoate/cis-2-oxohex-4-enoate hydratase: CBF45_01490, CBF45_04500, CBF45_06955.
Step 6: 4-Hydroxy-2-oxopentanoate => Pyruvate + Acetaldehyde. Acetaldehyde + Pyruvate <=> 4-Hydroxy-2-oxopentanoate (R00750, EC 4.1.3.39). Catalysed by 4-hydroxy 2-oxovalerate aldolase: CBF45_02945.
Step 7: Acetaldehyde => Acetyl-CoA. Acetaldehyde + CoA + NAD+ <=> Acetyl-CoA + NADH + H+ (R00228, EC 1.2.1.10). Catalysed by acetaldehyde dehydrogenase: CBF45_02950.
Step 8: New starting compound: 4-Methylcatechol => 2-Hydroxy-5-methyl-cis,cis-muconic semialdehyde. 4-Methylcatechol + Oxygen <=> 2-Hydroxy-5-methyl-cis,cis-muconic semialdehyde (R05295, EC 1.13.11.2). Catalysed by catechol 2,3-dioxygenase: CBF45_04530.
Step 9: 2-Hydroxy-5-methyl-cis,cis-muconic semialdehyde => 2-Hydroxy-5-methyl-cis,cis-muconate. 2-Hydroxy-5-methyl-cis,cis-muconic semialdehyde + NAD+ + H2O <=> 2-Hydroxy-5-methyl-cis,cis-muconate + NADH + H+ (R05353, EC 1.2.1.85). Catalysed by aminomuconate-semialdehyde/2-hydroxymuconate-6-semialdehyde dehydrogenase: CBF45_01495, CBF45_04520, CBF45_17005.
Step 10: 2-Hydroxy-5-methyl-cis,cis-muconate <=> 2-Oxo-5-methyl-cis-muconate (R05389, EC 5.3.2.6). Catalysed by 4-oxalocrotonate tautomerase: CBF45_01480, CBF45_04490, CBF45_06945.
Step 11: 2-Oxo-5-methyl-cis-muconate => 2-Hydroxy-cis-hex-2,4-dienoate. 2-Oxo-5-methyl-cis-muconate <=> 2-Hydroxy-cis-hex-2,4-dienoate + CO2 (R05374, EC 4.1.1.77). Catalysed by 2-oxo-3-hexenedioate decarboxylase: CBF45_01485, CBF45_04495, CBF45_06950, CBF45_16995.
- Alternative to steps 9-11: 2-Hydroxy-5-methyl-cis,cis-muconic semialdehyde => 2-Hydroxy-cis-hex-2,4-dienoate. 2-Hydroxy-5-methyl-cis,cis-muconic semialdehyde + H2O <=> Formate + 2-Hydroxy-cis-hex-2,4-dienoate (R05865, EC 3.7.1.9). Catalysed by 2-hydroxymuconate-semialdehyde hydrolase: CBF45_04515.
Step 12: 2-Hydroxy-cis-hex-2,4-dienoate => 4-Hydroxy-2-oxohexanoic acid. 2-Hydroxy-cis-hex-2,4-dienoate + H2O <=> 4-Hydroxy-2-oxohexanoic acid (R05864, EC 4.2.1.132). Catalysed by 2-oxopent-4-enoate/cis-2-oxohex-4-enoate hydratase: CBF45_01490, CBF45_04500, CBF45_06955.
Step 13: 4-Hydroxy-2-oxohexanoic acid => Pyruvate + Propanal. Reaction R05298. No gene is listed for this step.
Step 14: Propanal => Propanoyl-CoA. Reaction R09097. No gene is listed for this step.

## Trans-cinnamate degradation, trans-cinnamate => acetyl-CoA (module M00545, complete in this genome)
Step 1: trans-Cinnamate => cis-3-(3-Carboxyethenyl)-3,5-cyclohexadiene-1,2-diol. trans-Cinnamate + Oxygen + NADH + H+ <=> cis-3-(3-Carboxyethenyl)-3,5-cyclohexadiene-1,2-diol + NAD+ (R06783, EC 1.14.12.19). Catalysed by 3-phenylpropionate/trans-cinnamate dioxygenase ferredoxin reductase component: CBF45_02340, CBF45_06360, CBF45_10075; 3-phenylpropionate/trans-cinnamate dioxygenase subunit alpha: CBF45_10095; 3-phenylpropionate/trans-cinnamate dioxygenase subunit beta: CBF45_10090; 3-phenylpropionate/trans-cinnamate dioxygenase ferredoxin component: CBF45_10085.
Step 2: cis-3-(3-Carboxyethenyl)-3,5-cyclohexadiene-1,2-diol => trans-2,3-Dihydroxycinnamate. cis-3-(3-Carboxyethenyl)-3,5-cyclohexadiene-1,2-diol + NAD+ <=> trans-2,3-Dihydroxycinnamate + NADH + H+ (R06785, EC 1.3.1.87). Catalysed by 2,3-dihydroxy-2,3-dihydrophenylpropionate dehydrogenase: CBF45_10080.
Step 3: From the substrate of step 1: trans-Cinnamate => trans-3-Hydroxycinnamate. Reaction R06781. No gene is listed for this step.
Step 4: trans-3-Hydroxycinnamate => trans-2,3-Dihydroxycinnamate. Reaction R06787. No gene is listed for this step.
Step 5: trans-2,3-Dihydroxycinnamate => 2-Hydroxy-6-ketononatrienedioate. trans-2,3-Dihydroxycinnamate + Oxygen <=> 2-Hydroxy-6-ketononatrienedioate (R06788, EC 1.13.11.16). Catalysed by 2,3-dihydroxyphenylpropionate 1,2-dioxygenase: mhpB (CBF45_02880), mhpB (CBF45_10070), CBF45_12465.
Step 6: 2-Hydroxy-6-ketononatrienedioate => 2-Hydroxy-2,4-pentadienoate. 2-Hydroxy-6-ketononatrienedioate + H2O <=> 2-Hydroxy-2,4-pentadienoate + Fumarate (R06789, EC 3.7.1.14). Catalysed by 2-hydroxy-6-oxonona-2,4-dienedioate hydrolase: CBF45_02870, CBF45_10065.
Step 7: 2-Hydroxy-2,4-pentadienoate => 4-Hydroxy-2-oxopentanoate. Reaction R02601 (CBF45_02875, CBF45_17000, CBF45_01490, CBF45_04500, CBF45_06955), as in step 5 of module M00569.
Step 8: 4-Hydroxy-2-oxopentanoate => Acetaldehyde. Reaction R00750 (CBF45_02945), as in step 6 of module M00569.
Step 9: Acetaldehyde => Acetyl-CoA. Reaction R00228 (CBF45_02950), as in step 7 of module M00569.

## Homoprotocatechuate degradation, homoprotocatechuate => 2-oxohept-3-enedioate (module M00533, complete in this genome)
Step 1: 3,4-Dihydroxyphenylacetate => 2-Hydroxy-5-carboxymethylmuconate semialdehyde. 3,4-Dihydroxyphenylacetate + Oxygen <=> 2-Hydroxy-5-carboxymethylmuconate semialdehyde (R03303, EC 1.13.11.15). Catalysed by 3,4-dihydroxyphenylacetate 2,3-dioxygenase: CBF45_15810.
Step 2: 2-Hydroxy-5-carboxymethylmuconate semialdehyde => 5-Carboxymethyl-2-hydroxymuconate. 2-Hydroxy-5-carboxymethylmuconate semialdehyde + NAD+ + H2O <=> 5-Carboxymethyl-2-hydroxymuconate + NADH + H+ (R04418, EC 1.1.1.312, 1.2.1.60). Catalysed by 5-carboxymethyl-2-hydroxymuconic-semialdehyde dehydrogenase: CBF45_15805; 2-hydroxy-4-carboxymuconate semialdehyde hemiacetal dehydrogenase: CBF45_13145.
Step 3: 5-Carboxymethyl-2-hydroxymuconate <=> 5-Carboxy-2-oxohept-3-enedioate (R04379, EC 5.3.3.10). Catalysed by 5-carboxymethyl-2-hydroxymuconate isomerase: CBF45_11020, CBF45_15815.
Step 4: 5-Carboxy-2-oxohept-3-enedioate => 2-Hydroxyhepta-2,4-dienedioate. 5-Carboxy-2-oxohept-3-enedioate <=> 2-Hydroxyhepta-2,4-dienedioate + CO2 (R04380, EC 4.1.1.68). Catalysed by 5-oxopent-3-ene-1,2,5-tricarboxylate decarboxylase / 2-hydroxyhepta-2,4-diene-1,7-dioate isomerase: CBF45_15795, CBF45_15800.
Step 5: 2-Hydroxyhepta-2,4-dienedioate => 2-Oxohept-3-enedioate. 2-Oxohept-3-enedioate <=> 2-Hydroxyhepta-2,4-dienedioate (R04134, EC 5.3.3.-). Catalysed by 5-oxopent-3-ene-1,2,5-tricarboxylate decarboxylase / 2-hydroxyhepta-2,4-diene-1,7-dioate isomerase: CBF45_15795, CBF45_15800.

## Benzene degradation, benzene => catechol (module M00548, complete in this genome)
Step 1: Benzene => Phenol. Benzene + Oxygen + NADH + H+ <=> Phenol + NAD+ + H2O (R10042, EC 1.14.13.244). Catalysed by phenol/toluene 2-monooxygenase (NADH) P3/A3: CBF45_04550; phenol/toluene 2-monooxygenase (NADH) P1/A1: CBF45_04560; phenol/toluene 2-monooxygenase (NADH) P2/A2: CBF45_04555; phenol/toluene 2-monooxygenase (NADH) P4/A4: CBF45_04545; phenol/toluene 2-monooxygenase (NADH) P5/A5: CBF45_04540; phenol/toluene 2-monooxygenase (NADH) P0/A0: CBF45_04565.
Step 2: Phenol => Catechol. Phenol + Oxygen + NADH + H+ <=> Catechol + NAD+ + H2O (R10043, EC 1.14.13.244). Catalysed by phenol/toluene 2-monooxygenase (NADH) P3/A3: CBF45_04550; phenol/toluene 2-monooxygenase (NADH) P1/A1: CBF45_04560; phenol/toluene 2-monooxygenase (NADH) P2/A2: CBF45_04555; phenol/toluene 2-monooxygenase (NADH) P4/A4: CBF45_04545; phenol/toluene 2-monooxygenase (NADH) P5/A5: CBF45_04540; phenol/toluene 2-monooxygenase (NADH) P0/A0: CBF45_04565.

## Further reactions
- p-Tolualdehyde => Toluate. p-Tolualdehyde + NADP+ + H2O <=> Toluate + NADPH + H+ (R05289, EC 1.2.1.28). Catalysed by benzaldehyde dehydrogenase (NAD): CBF45_13895.
- 2-Methylbenzaldehyde => o-Toluate. 2-Methylbenzaldehyde + NADP+ + H2O <=> o-Toluate + NADPH + H+ (R05663, EC 1.2.1.28). Catalysed by benzaldehyde dehydrogenase (NAD): CBF45_13895.
- 3-Methylbenzaldehyde => m-Methylbenzoate. 3-Methylbenzaldehyde + NADP+ + H2O <=> m-Methylbenzoate + NADPH + H+ (R05664, EC 1.2.1.28). Catalysed by benzaldehyde dehydrogenase (NAD): CBF45_13895.
- 2,3-Dihydroxy-p-cumate => 2-Hydroxy-3-carboxy-6-oxo-7-methylocta-2,4-dienoate. 2,3-Dihydroxy-p-cumate + Oxygen <=> 2-Hydroxy-3-carboxy-6-oxo-7-methylocta-2,4-dienoate (R05248, EC 1.13.11.-). Catalysed by 2,3-dihydroxy-p-cumate/2,3-dihydroxybenzoate 3,4-dioxygenase: CBF45_01505.
- 2-Hydroxy-3-carboxy-6-oxo-7-methylocta-2,4-dienoate => 2-Hydroxy-6-oxo-7-methylocta-2,4-dienoate. 2-Hydroxy-3-carboxy-6-oxo-7-methylocta-2,4-dienoate <=> 2-Hydroxy-6-oxo-7-methylocta-2,4-dienoate + CO2 (R05377, EC 4.1.1.-). Catalysed by HCOMODA/2-hydroxy-3-carboxy-muconic semialdehyde decarboxylase: CBF45_01500.
- Benzaldehyde => Benzoate. Benzaldehyde + NAD+ + H2O <=> Benzoate + NADH + H+ (R01419, EC 1.2.1.28). Catalysed by benzaldehyde dehydrogenase (NAD): CBF45_13895.
- Succinate + 2-Hydroxy-2,4-pentadienoate => 2-Hydroxy-6-oxonona-2,4-diene-1,9-dioate. 2-Hydroxy-2,4-pentadienoate + Succinate <=> 2-Hydroxy-6-oxonona-2,4-diene-1,9-dioate + H2O (R02603, EC 3.7.1.14). Catalysed by 2-hydroxy-6-oxonona-2,4-dienedioate hydrolase: CBF45_02870, CBF45_10065.
- 4-Hydroxybenzoate => 3,4-Dihydroxybenzoate. 4-Hydroxybenzoate + Oxygen + NADPH + H+ <=> 3,4-Dihydroxybenzoate + NADP+ + H2O (R01298, EC 1.14.13.2). Catalysed by p-hydroxybenzoate 3-monooxygenase: CBF45_11670, CBF45_11910.
- 2,3-Dihydroxytoluene => 2-Hydroxy-6-keto-2,4-heptadienoate. 2,3-Dihydroxytoluene + Oxygen <=> 2-Hydroxy-6-keto-2,4-heptadienoate (R04089, EC 1.13.11.2). Catalysed by catechol 2,3-dioxygenase: CBF45_04530.
- Toluene => o-Cresol. Toluene + Oxygen + NADH + H+ <=> o-Cresol + NAD+ + H2O (R03560, EC 1.14.13.243). Catalysed by phenol/toluene 2-monooxygenase (NADH) P3/A3: CBF45_04550; phenol/toluene 2-monooxygenase (NADH) P1/A1: CBF45_04560; phenol/toluene 2-monooxygenase (NADH) P2/A2: CBF45_04555; phenol/toluene 2-monooxygenase (NADH) P4/A4: CBF45_04545; phenol/toluene 2-monooxygenase (NADH) P5/A5: CBF45_04540; phenol/toluene 2-monooxygenase (NADH) P0/A0: CBF45_04565.
- o-Cresol => 2,3-Dihydroxytoluene. o-Cresol + Oxygen + NADH + H+ <=> 2,3-Dihydroxytoluene + NAD+ + H2O (R03608, EC 1.14.13.243). Catalysed by phenol/toluene 2-monooxygenase (NADH) P3/A3: CBF45_04550; phenol/toluene 2-monooxygenase (NADH) P1/A1: CBF45_04560; phenol/toluene 2-monooxygenase (NADH) P2/A2: CBF45_04555; phenol/toluene 2-monooxygenase (NADH) P4/A4: CBF45_04545; phenol/toluene 2-monooxygenase (NADH) P5/A5: CBF45_04540; phenol/toluene 2-monooxygenase (NADH) P0/A0: CBF45_04565.
- 3-Hydroxybenzaldehyde => 3-Hydroxybenzoate. 3-Hydroxybenzaldehyde + NAD+ + H2O <=> 3-Hydroxybenzoate + NADH + H+ (R07667, EC 1.2.1.28). Catalysed by benzaldehyde dehydrogenase (NAD): CBF45_13895.
- 2-Hydroxy-5-carboxymethylmuconate semialdehyde => 5-Carboxymethyl-2-hydroxymuconate. 2-Hydroxy-5-carboxymethylmuconate semialdehyde + NADP+ + H2O <=> 5-Carboxymethyl-2-hydroxymuconate + NADPH + H+ (R04419, EC 1.1.1.312). Catalysed by 2-hydroxy-4-carboxymuconate semialdehyde hemiacetal dehydrogenase: CBF45_13145.
- Phenol => 4-Hydroxybenzoate. 4-Hydroxybenzoate <=> Phenol + CO2 (R01238, EC 4.1.1.61). Catalysed by flavin prenyltransferase: CBF45_00515.
- 4-Hydroxyphenylacetate => 3,4-Dihydroxyphenylacetate. 4-Hydroxyphenylacetate + Oxygen + NADH + H+ <=> 3,4-Dihydroxyphenylacetate + NAD+ + H2O (R02698, EC 1.14.14.9). Catalysed by 4-hydroxyphenylacetate 3-monooxygenase: CBF45_15850.
- 3-Vinylcatechol => 2-Hydroxy-6-oxoocta-2,4,7-trienoate. 3-Vinylcatechol + Oxygen <=> 2-Hydroxy-6-oxoocta-2,4,7-trienoate (R05404, EC 1.13.11.2). Catalysed by catechol 2,3-dioxygenase: CBF45_04530.
- 2-Hydroxy-6-oxoocta-2,4,7-trienoate => Acrylic acid + 2-Hydroxy-2,4-pentadienoate. 2-Hydroxy-6-oxoocta-2,4,7-trienoate + H2O <=> 2-Hydroxy-2,4-pentadienoate + Acrylic acid (R05362, EC 3.7.1.9). Catalysed by 2-hydroxymuconate-semialdehyde hydrolase: CBF45_04515.
- 3-(2,3-Dihydroxyphenyl)propanoate => 2-Hydroxy-6-oxonona-2,4-diene-1,9-dioate. 3-(2,3-Dihydroxyphenyl)propanoate + Oxygen <=> 2-Hydroxy-6-oxonona-2,4-diene-1,9-dioate (R04376, EC 1.13.11.16). Catalysed by 2,3-dihydroxyphenylpropionate 1,2-dioxygenase: mhpB, CBF45_12465.
- Phenylpropanoate => cis-3-(Carboxy-ethyl)-3,5-cyclo-hexadiene-1,2-diol. Phenylpropanoate + Oxygen + NADH + H+ <=> cis-3-(Carboxy-ethyl)-3,5-cyclo-hexadiene-1,2-diol + NAD+ (R06782, EC 1.14.12.19). Catalysed by 3-phenylpropionate/trans-cinnamate dioxygenase ferredoxin reductase component: CBF45_02340, CBF45_06360, CBF45_10075; 3-phenylpropionate/trans-cinnamate dioxygenase subunit alpha: CBF45_10095; 3-phenylpropionate/trans-cinnamate dioxygenase subunit beta: CBF45_10090; 3-phenylpropionate/trans-cinnamate dioxygenase ferredoxin component: CBF45_10085.
- cis-3-(Carboxy-ethyl)-3,5-cyclo-hexadiene-1,2-diol => 3-(2,3-Dihydroxyphenyl)propanoate. cis-3-(Carboxy-ethyl)-3,5-cyclo-hexadiene-1,2-diol + NAD+ <=> 3-(2,3-Dihydroxyphenyl)propanoate + NADH + H+ (R06784, EC 1.3.1.87). Catalysed by 2,3-dihydroxy-2,3-dihydrophenylpropionate dehydrogenase: CBF45_10080.
- 1-Hydroxymethylnaphthalene => 1-Naphthaldehyde. 1-Hydroxymethylnaphthalene + NAD+ <=> 1-Naphthaldehyde + NADH + H+ (R06917, EC 1.1.1.1). Catalysed by S-(hydroxymethyl)glutathione dehydrogenase / alcohol dehydrogenase: CBF45_01815; alcohol dehydrogenase, propanol-preferring: CBF45_05425.
- (2-Naphthyl)methanol => 2-Naphthaldehyde. (2-Naphthyl)methanol + NAD+ <=> 2-Naphthaldehyde + NADH + H+ (R06927, EC 1.1.1.1). Catalysed by S-(hydroxymethyl)glutathione dehydrogenase / alcohol dehydrogenase: CBF45_01815; alcohol dehydrogenase, propanol-preferring: CBF45_05425.

## Modules complete in this genome
- Homoprotocatechuate degradation, homoprotocatechuate => 2-oxohept-3-enedioate (M00533)
- Trans-cinnamate degradation, trans-cinnamate => acetyl-CoA (M00545)
- Benzene degradation, benzene => catechol (M00548)
- Catechol meta-cleavage, catechol => acetyl-CoA / 4-methylcatechol => propanoyl-CoA (M00569)
